One subsystem of SRR9206150.asm1 (Gibbons-Lab/2021_microbiome_course_data), a genome-scale metabolic model of an organism or community that the file does not name: 5 reactions and 9 genes.
The model file names no subsystems; reactions are grouped by the subsystem or pathway that their identifiers have in BiGG, VMH, KEGG or MetaCyc, so a group may be only a fragment of its pathway.

reaction | equation | compartment | EC | gene rule | PMID
FRD5 | Fumarate + Menaquinol 6 => Menaquinone 6 + Succinate | cytosol | 1.3.99.1 | - | -
2-oxoglutarate synthase (rev) | 2-Oxoglutarate + CoA + Oxidized ferredoxin => H+ + CO2 + Reduced ferredoxin + Succinyl-CoA | cytosol | 1.2.7.3 | k141_83_78 and k141_83_79 | -
Pyruvate carboxylase | ATP + Bicarbonate + Pyruvate => ADP + H+ + Oxaloacetate + Phosphate | cytosol | 6.4.1.1 | k141_20_62 or k141_72_23 or k141_72_24 or k141_84_29 or (k141_72_23 and k141_84_29) | -
Pyruvate dehydrogenase (dihydrolipoamide dehydrogenase) reversible | Dihydrolipoamide + NAD+ => H+ + Lipoamide + NADH | cytosol | 1.8.1.4 | k141_17_13 or k141_70_72 or k141_93_31 | -
Oxoglutarate dehydrogenase (lipoamide) | 2-Oxoglutarate + H+ + Lipoamide <=> CO2 + S Succinyldihydrolipoamide | cytosol | 1.2.4.2 | - | -

Genes: k141_83_78, k141_83_79, k141_20_62, k141_72_23, k141_72_24, k141_84_29, k141_17_13, k141_70_72, k141_93_31

Subsystem: TCA cycle